GEM_ADVE_OB3b_sMMO (junwony/OB3b_GEM): Folate biosynthesis
Organism: an organism or community that the file does not name
15 reactions and 9 genes.
The model file names no subsystems; reactions are grouped by the subsystem or pathway that their identifiers have in BiGG, VMH, KEGG or MetaCyc, so a group may be only a fragment of its pathway.

reaction | equation | compartment | EC | gene rule | PMID
rxn01257_c0: chorismate:L-glutamine aminotransferase | L-Glutamine + Chorismate <-> L-Glutamate + ADC | cytosol | 2.6.1.85 | ADVE02_v2_10877 or (ADVE02_v2_14305 and ADVE02_v2_14306) | -
rxn01603_c0: 7,8-dihydropteroate:L-glutamate ligase (ADP-forming) | ATP + L-Glutamate + Dihydropteroate -> ADP + Phosphate + H+ + Dihydrofolate | cytosol | 6.3.2.12, 6.3.2.17 | ADVE02_v2_11888 | -
rxn00689_c0: Tetrahydrofolate:L-glutamate gamma-ligase (ADP-forming) | ATP + L-Glutamate + Tetrahydrofolate -> ADP + Phosphate + H+ + THF-L-glutamate | cytosol | 6.3.2.17 | ADVE02_v2_11888 | -
rxn03841_c0: 4-amino-4-deoxychorismate pyruvate-lyase | ADC -> Pyruvate + H+ + ABEE | cytosol | 4.1.3.38 | ADVE02_v2_14305 and ADVE02_v2_14306 | -
rxn02201_c0: 2-amino-4-hydroxy-6-hydroxymethyl-7,8-dihydropteridine-diphosphate:4-aminobenzoate 2-amino-4-hydroxydihydropteridine-6-methenyltransferase | ABEE + 2-Amino-4-hydroxy-6-hydroxymethyl-7-8-dihydropteridinediphosphate -> PPi + H+ + Dihydropteroate | cytosol | 2.5.1.15 | ADVE02_v2_12974 | -
rxn02200_c0: 2-amino-4-hydroxy-6-hydroxymethyl-7,8-dihydropteridine:4-aminobenzoate 2-amino-4-hydroxydihydropteridine-6-methenyltransferase | ABEE + 6-hydroxymethyl dihydropterin <-> H2O + Dihydropteroate | cytosol | 2.5.1.15 | ADVE02_v2_12974 | -
rxn00302_c0: GTP 8,9-hydrolase | H2O + GTP -> Formamidopyrimidine nucleoside triphosphate | cytosol | 3.5.4.16 | ADVE02_v2_10892 | -
rxn03419_c0: formamidopyrimidine nucleoside triphosphate amidohydrolase | H2O + Formamidopyrimidine nucleoside triphosphate <-> Formate + H+ + 2,5-Diaminopyrimidine nucleoside triphosphate | cytosol | 3.5.4.16 | ADVE02_v2_10892 | -
rxn03421_c0: 2,5-Diaminopyrimidine nucleoside triphosphate mutase | 2,5-Diaminopyrimidine nucleoside triphosphate <-> 2,5-Diamino-6-(5'-triphosphoryl-3',4'-trihydroxy-2'-oxopentyl)- amino-4-oxopyrimidine | cytosol | 3.5.4.16 | ADVE02_v2_10892 | -
rxn03174_c0: 2-Amino-4-hydroxy-6-(erythro-1,2,3-trihydroxypropyl) dihydropteridine triphosphate hydrolase | 2,5-Diamino-6-(5'-triphosphoryl-3',4'-trihydroxy-2'-oxopentyl)- amino-4-oxopyrimidine -> H2O + 7,8-Dihydroneopterin 3'-triphosphate | cytosol | 3.5.4.16 | ADVE02_v2_10892 | -
rxn03167_c0: 2-Amino-4-hydroxy-6-(erythro-1,2,3-trihydroxypropyl) dihydropteridine triphosphate phosphohydrolase (alkaline optimum) | 7,8-Dihydroneopterin 3'-triphosphate + 3 H2O -> Dihydroneopterin + 3 H+ + 3 Phosphate | cytosol | 3.1.3.1 | - | -
rxn02504_c0: 2-amino-4-hydroxy-6-(D-erythro-1,2,3-trihydroxypropyl)-7,8-dihydropteridine glycolaldehyde-lyase | Dihydroneopterin <-> Glycolaldehyde + 6-hydroxymethyl dihydropterin | cytosol | 4.1.2.25 | ADVE02_v2_11855 | -
rxn02503_c0: ATP:2-amino-4-hydroxy-6-hydroxymethyl-7,8-dihydropteridine 6'-pyrophosphotransferase | ATP + 6-hydroxymethyl dihydropterin <-> AMP + H+ + 2-Amino-4-hydroxy-6-hydroxymethyl-7-8-dihydropteridinediphosphate | cytosol | 2.7.6.3 | ADVE02_v2_12975 | -
rxn02986_c0: 2-amino-4-hydroxy-6-(erythro-1,2,3-trihydroxypropyl) dihydropteridine triphosphate lyase | 7,8-Dihydroneopterin 3'-triphosphate <-> 6-Pyruvoyltetrahydropterin + Triphosphate | cytosol | 4.2.3.12 | ADVE02_v2_11384 | -
rxn02430_c0: NADP/NADPH dihydromethanopterin reductase | NADPH + H+ + 7,8-Dihydromethanopterin -> NADP + H4MPT | cytosol | 1.5.1.47 | - | -

Genes: ADVE02_v2_12974, ADVE02_v2_11855, ADVE02_v2_10892, ADVE02_v2_12975, ADVE02_v2_14305, ADVE02_v2_14306, ADVE02_v2_10877, ADVE02_v2_11888, ADVE02_v2_11384